One subsystem of AGORA2 Lactobacillus brevis DSM 20054, a genome-scale metabolic model of Lactobacillus brevis DSM 20054, version 2.01: 145 reactions and 109 genes.
Reactions are grouped by the subsystem they have in other AGORA2 strains.

- ATP + H2O -> ADP + H+ + phosphate in the cytoplasm. Demand for ATP, Cytosolic, no gene assigned.
- -> DNA replication in the cytoplasm. DNA replication, encoded by (FC61_RS02890 and FC61_RS06285 and FC61_RS06270 and FC61_RS02815 and FC61_RS10120 and FC61_RS01925 and FC61_RS06290 and FC61_RS01820 and FC61_RS01740 and FC61_RS03240 and FC61_RS06255 and FC61_RS01145 and FC61_RS06265 and FC61_RS10150 and FC61_RS01775 and FC61_RS01770) or FC61_RS01700 or FC61_RS01420.
- -> Protein biosynthesis in the cytoplasm. Protein biosynthesis, encoded by (FC61_RS04000 and FC61_RS04060 and FC61_RS03095 and FC61_RS02850 and FC61_RS11145 and FC61_RS01160 and FC61_RS03680 and FC61_RS11555 and FC61_RS03945 and FC61_RS10025 and FC61_RS01165 and FC61_RS03975 and FC61_RS11000 and FC61_RS04010 and FC61_RS04015 and FC61_RS00670 and FC61_RS03165 and FC61_RS12140 and FC61_RS01600 and FC61_RS03985 and FC61_RS04040 and (FC61_RS12320 or FC61_RS12290) and FC61_RS04005 and FC61_RS02885 and FC61_RS06205 and FC61_RS03235 and FC61_RS03100 and FC61_RS04055 and FC61_RS04155 and FC61_RS04030 and FC61_RS04025 and (FC61_RS06865 or FC61_RS09780) and FC61_RS02775 and FC61_RS01690 and FC61_RS01695 and FC61_RS02980 and FC61_RS03965 and FC61_RS01375 and FC61_RS03940 and FC61_RS02990 and FC61_RS03970 and FC61_RS12310 and FC61_RS06250 and FC61_RS03900 and FC61_RS04080 and (FC61_RS10020 or FC61_RS05825) and FC61_RS02755 and FC61_RS03225 and FC61_RS10065 and FC61_RS06260 and FC61_RS03220 and FC61_RS03980 and FC61_RS01605 and FC61_RS03935 and FC61_RS04050 and FC61_RS10070 and FC61_RS03995 and FC61_RS05765 and FC61_RS04020 and FC61_RS04045 and FC61_RS00910 and FC61_RS04035 and FC61_RS04075 and FC61_RS11590 and FC61_RS11175 and FC61_RS11805 and (FC61_RS09420 or FC61_RS12295) and FC61_RS03690 and FC61_RS01645 and FC61_RS03990 and FC61_RS03925 and FC61_RS03895 and FC61_RS03685 and FC61_RS05875) or FC61_RS10075 or FC61_RS11965 or FC61_RS10060.
- -> RNA transcription in the cytoplasm. RNA transcription, encoded by (FC61_RS04090 or FC61_RS07620 or FC61_RS04095) and FC61_RS06115 and FC61_RS06295 and (FC61_RS07620 or FC61_RS04090 or FC61_RS04095) and FC61_RS02820 and FC61_RS03930 and FC61_RS01705 and FC61_RS01435 and FC61_RS06110.
Boundary reactions, cytoplasm, leaves the system: 5-Methylthio-D-ribose; glycolaldehyde; Hydroquinone; 5-Deoxyadenosine; L-homocysteine; teichuronic acid (GlcA + GalNac, 45 repeating unit).
Boundary reactions, cytoplasm, both ways: 4,5-dihydroxy-2,3-pentanedione; Produced biomass; Peptidoglycan polymer (n-1 subunits).
Boundary reactions, extracellular, both ways: 1,2-Diacyl-sn-glycerol (dioctadecanoyl, n-C18:0); meso-2,6-Diaminoheptanedioate; 2-Dehydro-3-deoxy-D-gluconate; 4-Aminobutanoate; 4-Aminobenzoate; 4-hydroxybenzoate; 5-Methyltetrahydrofolate; 7-Dehydrochenodeoxycholate; 3alpha,12alpha-Dihydroxy-7-oxo-5beta-cholanate; chenodeoxycholate; lithocholate; Acetate; Acetaldehyde; N-acetyl-D-glucosamine; Adenine; Adenosylcobalamin; D-alanine; L-alanine; Allantoin; L-arabinose; Arbutin; L-arginine; Arsenobetaine; L-asparagine; L-aspartate; Biotin; calcium(2+); Cadmium; Choline; Cholate; Choline sulfate; chorismate; Chloride; Carbon dioxide; Co2+; cytosine; crotonobetaine; Cu2+; L-cysteine; deoxycholic acid; Dextrin; Ethanolamine; Ethanol; Fe3+; Folate; Formate; D-Fructose; Fumarate; D-Galactose; galactitol; D-Glucosamine; gamma-butyrobetaine; D-glucose; D-gluconate; L-glutamine; L-glutamate; Glycine; glycine betaine; Glycerol; Glycerol 3-phosphate; Gly-Cys; Guanine; proton; Water; Hydrogen sulfide; Hg2+; L-histidine; Hypoxanthine; L-isoleucine; Inosine; potassium; D-lactate; L-lactate; Lactose; L-leucine; L-lysine; Maltose; D-Mannose; mannotriose (beta-1,4); Melibiose; D-Methionine; L-methionine; L-methionine-R-sulfoxide; L-Methionine Sulfoxide; magnesium; Mn2+; D-Mannitol; Menaquinone 7; Menaquinone 8; Sodium; Nicotinate; Nicotinamide; Ammonium; nickel; NMN; Nitrite; O2; octadecanoate (n-C18:0); Ornithine; Lead; L-phenylalanine; Protoheme; hydrogenphosphate; (R)-Pantothenate; L-proline; Putrescine; Pyridoxal; Pyridoxine; Ubiquinone-8; D-ribose; Riboflavin; Salicin; D-glucitol; D-serine; L-serine; sulfate; Spermidine; Succinate; Sucrose; 5,6,7,8-Tetrahydrofolate; Thiamin; L-threonine; Thymidine; Trehalose; L-tryptophan; L-tyrosine; uracil; Urea; L-valine; Xanthine; aldehydo-D-xylose; Zinc.

Subsystem: Exchange/demand reaction